Starch and sucrose metabolism in Dorea longicatena 2 (metagenomic species pangenome msp_0530)
Subsystem of Gut microbiome atlas model msp_0530, a genome-scale metabolic model of Dorea longicatena 2 (metagenomic species pangenome msp_0530). It holds 21 reactions.
The model file names no subsystems; reactions are grouped by the subsystem or pathway that their identifiers have in BiGG, VMH, KEGG or MetaCyc, so a group may be only a fragment of its pathway.

1. beta-D-Glucoside glucohydrolase, EC 3.2.1.21
   H2O + CELB -> 2 beta-D-Glucose  (cytosol)

2. 1,4-beta-D-Glucan glucohydrolase, EC 3.2.1.74, 3.2.1.21
   H2O + CELB -> 2 D-Glucose  (cytosol)

3. Cellobiose:orthophosphate alpha-D-glucosyltransferase, EC 2.4.1.20
   Phosphate + H+ + CELB <-> D-Glucose + Glucose-1-phosphate  (cytosol)

4. alpha,alpha-Trehalose:orthophosphate beta-D-glucosyltransferase, EC 2.4.1.64
   Phosphate + H+ + TRHL <-> D-Glucose + beta-D-Glucose 1-phosphate  (cytosol)

5. Amylomaltase (maltotriose), EC 2.4.1.25
   Maltose + Amylotriose <-> D-Glucose + Maltotetraose  (cytosol)

6. Amylomaltase (maltotetraose), EC 2.4.1.25
   Maltose + Maltotetraose <-> D-Glucose + Maltopentaose  (cytosol)

7. Amylomaltase (maltopentaose), EC 2.4.1.25
   Maltose + Maltopentaose <-> D-Glucose + Maltohexaose  (cytosol)

8. beta-D-Glucose 1-phosphate 1,6-phosphomutase, EC 5.4.2.6
   beta-D-Glucose 1-phosphate <-> beta-D-Glucose 6-phosphate  (cytosol)

9. ATP:alpha-D-glucose-1-phosphate adenyltransferase, EC 2.7.7.27
   ATP + Glucose-1-phosphate <-> PPi + ADPglucose  (cytosol)

10. 1,4-alpha-D-Glucan:orthophosphate alpha-D-glucosyltransferase, EC 2.4.1.1
   Phosphate + H+ + Starch <-> Glucose-1-phosphate + Amylose  (cytosol)

11. UDP-D-glucuronate carboxy-lyase, EC 4.1.1.35
   H+ + UDPglucuronate <-> CO2 + UDP-xylose  (cytosol)

12. Protein-N(pai)-phosphohistidine:sugar N(pai)-phosphotransferase, EC 2.7.1.69
   H+ + Sucrose + Protein N-pros-phosphohistidine -> 6-Phosphosucrose + Protein histidine  (cytosol)

13. Sucrose 6-phosphate fructohydrolase, EC 3.2.1.26
   H2O + 6-Phosphosucrose -> D-glucose-6-phosphate + D-Fructose  (cytosol)

14. Cyclomaltodextrin dextrin-hydrolase (decyclizing), EC 3.2.1.54
   H2O + Cyclomaltodextrin -> Maltodextrin  (cytosol)

15. D-Glucoside glucohydrolase, EC 3.2.1.21
   H2O + D-Glucoside -> D-Glucose + ROH  (cytosol)

16. rxn11965, EC 2.7.1.69
   H+ + TRHL + Protein N-pros-phosphohistidine -> Trehalose 6-phosphate + Protein histidine  (cytosol)

17. alpha,alpha-Trehalose-6-phosphate phosphoglucohydrolase, EC 3.2.1.122, 3.2.1.93
   H2O + Trehalose 6-phosphate -> D-Glucose + D-glucose-6-phosphate  (cytosol)

18. 1,4-alpha-D-Glucan maltohydrolase, EC 3.2.1.2
   Starch -> 4 D-Glucose + Maltose  (cytosol)

19. alpha-D-Glucoside glucohydrolase, EC 3.2.1.20
   H2O + Maltose -> 2 D-Glucose  (cytosol)

20. Protein-N(pai)-phosphohistidine:sugar N(pai)-phosphotransferase, EC 2.7.1.69
   H+ + Maltose + Protein N-pros-phosphohistidine -> maltose-6-phosphate + Protein histidine  (cytosol)

21. Maltose-6'-phosphate 6-phosphoglucohydrolase, EC 3.2.1.122
   H2O + maltose-6-phosphate -> D-Glucose + D-glucose-6-phosphate  (cytosol)